Cardiolipin Biosynthesis CL(15:1(11Z)/16:1(9Z)/18:0/23:1(9Z)) (PW012077)

Organism: Saccharomyces cerevisiae S288C
Source: YMDB

Proteins
Probable 1-acyl-sn-glycerol-3-phosphate acyltransferase (SLC1, YDL052C, P33333); Glycerol-3-phosphate O-acyltransferase 1 (GPT1, YBL011W, P32784); Glycerol-3-phosphate O-acyltransferase 2 (GPT2, YKR067W, P36148); Lysophospholipid acyltransferase (ALE1, YOR175C, Q08548); CDP-diacylglycerol--glycerol-3-phosphate 3-phosphatidyltransferase (PGS1, YCL004W, P25578); Phosphatidate cytidylyltransferase (CDS1, YBR029C, P38221); Cardiolipin synthase (CRD1, YDL142C, Q07560); Lipase 5 (TGL5, YOR081C, Q12043); Lipase 4 (TGL4, YKR089C, P36165); Phosphatidylglycerophosphatase GEP4, mitochondrial (GEP4, YHR100C, P38812); Taz1p (N1NWI7); Cld1p (N1P9W4); Mitochondrial distribution and morphology protein 35 (MDM35, YKL053C-A, O60200); Mitochondrial distribution and morphology protein 10 (MDM10, YAL010C, P18409); Maintenance of mitochondrial morphology protein 1 (MMM1, YLL006W, P41800); Mitochondrial distribution and morphology protein 34 (MDM34, YGL219C, P53083); Phosphatidate cytidylyltransferase, mitochondrial (TAM41, YGR046W, P53230); Protein UPS1, mitochondrial (UPS1, YLR193C, Q05776); Lysophosphatidic acid:oleoyl-CoA acyltransferase 1 (LOA1, YPR139C, Q06508); Mitochondrial distribution and morphology protein 12 (MDM12, YOL009C, Q92328)

Metabolites
Coenzyme A; Glycerol 3-phosphate; Pyrophosphate; LPA(16:0/0:0); Cytidine triphosphate; Palmityl-CoA; Dihydroxyacetone phosphate; Cytidine monophosphate; NADPH; NADP; hexadec-2-enoyl-CoA; palmitoyl-CoA; hydron; water; phosphate; PA(16:0/16:1(9Z)); CL(15:1(11Z)/16:1(9Z)/18:0/23:1(9Z)); 1-MLCL(0:0/16:0/16:0/16:0); 2-MLCL(16:0/16:0/16:0/0:0); CDP-DG(15:1(11Z)/16:1(9Z)); CDP-DG(18:0/23:1(9Z)); PA(15:1(11Z)/16:1(9Z)); PGP(15:1(11Z)/16:1(9Z)); PG(15:1(11Z)/16:1(9Z)); Glycerone phosphate

Reactions of these enzymes among the pathway's metabolites
1. PA(15:1(11Z)/16:1(9Z)) + Hydrogen Ion + Cytidine triphosphate => Pyrophosphate + CDP-DG(15:1(11Z)/16:1(9Z)); enzyme: Phosphatidate cytidylyltransferase (CDS1), Phosphatidate cytidylyltransferase, mitochondrial (TAM41)
2. CDP-DG(15:1(11Z)/16:1(9Z)) + Glycerol 3-phosphate => PGP(15:1(11Z)/16:1(9Z)) + Hydrogen Ion + Cytidine monophosphate; enzyme: CDP-diacylglycerol--glycerol-3-phosphate 3-phosphatidyltransferase (PGS1)
3. PGP(15:1(11Z)/16:1(9Z)) + Water => Phosphate + PG(15:1(11Z)/16:1(9Z)); enzyme: Phosphatidylglycerophosphatase GEP4, mitochondrial (GEP4)
4. PG(15:1(11Z)/16:1(9Z)) + CDP-DG(18:0/23:1(9Z)) => Cytidine monophosphate + Hydrogen Ion + CL(15:1(11Z)/16:1(9Z)/18:0/23:1(9Z)); enzyme: Cardiolipin synthase (CRD1)
5. CL(15:1(11Z)/16:1(9Z)/18:0/23:1(9Z)) => 1-MLCL(0:0/16:0/16:0/16:0); enzyme: Cld1p (N1P9W4)
6. 2-MLCL(16:0/16:0/16:0/0:0) => CL(15:1(11Z)/16:1(9Z)/18:0/23:1(9Z)); enzyme: Taz1p (N1NWI7)